Pathway: Nucleotide metabolism - Amycolatopsis carbonis
KEGG pathway acab01232
Organism: Amycolatopsis carbonis (Prokaryotes > Bacteria > Actinomycetota > Amycolatopsis)
Genes are placed on KEGG's reference pathway by orthology. The organism may not use every step.
Class: Pathway map

Deoxyribonucleotide biosynthesis, ADP/GDP/CDP/UDP => dATP/dGTP/dCTP/dUTP (module M00053, complete in this genome)
Step 1: ADP => dADP. dADP + Thioredoxin disulfide + H2O <=> Thioredoxin + ADP (R02017, EC 1.17.4.1). Catalysed by ribonucleoside-diphosphate reductase alpha chain: QRX50_42635, QRX50_45085; ribonucleoside-diphosphate reductase beta chain: QRX50_42640.
Step 2: dADP <=> dATP. ATP + dADP <=> ADP + dATP (R01137, EC 2.7.4.6). Catalysed by nucleoside-diphosphate kinase: ndk (QRX50_22465).
Step 3: New starting compound: GDP => dGDP. dGDP + Thioredoxin disulfide + H2O <=> GDP + Thioredoxin (R02019, EC 1.17.4.1). Catalysed by ribonucleoside-diphosphate reductase alpha chain: QRX50_42635, QRX50_45085; ribonucleoside-diphosphate reductase beta chain: QRX50_42640.
Step 4: dGDP <=> dGTP. ATP + dGDP <=> ADP + dGTP (R01857, EC 2.7.4.6). Catalysed by nucleoside-diphosphate kinase: ndk.
Step 5: New starting compound: CDP => dCDP. dCDP + Thioredoxin disulfide + H2O <=> Thioredoxin + CDP (R02024, EC 1.17.4.1). Catalysed by ribonucleoside-diphosphate reductase alpha chain: QRX50_42635, QRX50_45085; ribonucleoside-diphosphate reductase beta chain: QRX50_42640.
Step 6: dCDP <=> dCTP. ATP + dCDP <=> ADP + dCTP (R02326, EC 2.7.4.6). Catalysed by nucleoside-diphosphate kinase: ndk.
Step 7: New starting compound: UDP <=> dUDP. dUDP + Thioredoxin disulfide + H2O <=> Thioredoxin + UDP (R02018, EC 1.17.4.1). Catalysed by ribonucleoside-diphosphate reductase alpha chain: QRX50_42635, QRX50_45085; ribonucleoside-diphosphate reductase beta chain: QRX50_42640.
Step 8: dUDP <=> dUTP. ATP + dUDP <=> ADP + dUTP (R02331, EC 2.7.4.6). Catalysed by nucleoside-diphosphate kinase: ndk.

Pyrimidine deoxyribonucleotide biosynthesis, UDP => dTTP (module M00938, complete in this genome)
Step 1: UDP <=> dUDP. Reaction R02018 (QRX50_42635, QRX50_45085, QRX50_42640), as in step 7 of module M00053.
Step 2: dUDP <=> dUTP. Reaction R02331 (ndk), as in step 8 of module M00053.
Step 3: dUTP => dUMP. dUTP + H2O <=> dUMP + Diphosphate (R02100, EC 3.6.1.23). Catalysed by dUTP diphosphatase: dut (QRX50_43955).
Step 4: dUMP => dTMP. dUMP + 5,10-Methylenetetrahydrofolate <=> Dihydrofolate + dTMP (R02101, EC 2.1.1.45). Catalysed by thymidylate synthase: QRX50_10405. Alternatively: 5,10-Methylenetetrahydrofolate + dUMP + NADPH + H+ <=> Tetrahydrofolate + dTMP + NADP+ (R06613, EC 2.1.1.148). Catalysed by thymidylate synthase (FAD): thyX (QRX50_25255).
Step 5: dTMP => dTDP. ATP + dTMP <=> ADP + dTDP (R02094, EC 2.7.4.9). Catalysed by dTMP kinase: QRX50_11285, QRX50_15460, QRX50_34800.
Step 6: dTDP <=> dTTP. ATP + dTDP <=> ADP + dTTP (R02093, EC 2.7.4.6). Catalysed by nucleoside-diphosphate kinase: ndk.

Guanine ribonucleotide biosynthesis, IMP => GDP,GTP (module M00050, complete in this genome)
Step 1: IMP => Xanthosine 5'-phosphate. IMP + NAD+ + H2O <=> Xanthosine 5'-phosphate + NADH + H+ (R01130, EC 1.1.1.205). Catalysed by IMP dehydrogenase: QRX50_03710, guaB (QRX50_03725).
Step 2: Xanthosine 5'-phosphate => GMP. ATP + Xanthosine 5'-phosphate + Ammonia <=> AMP + Diphosphate + GMP (R01230, EC 6.3.5.2). Catalysed by GMP synthase (glutamine-hydrolysing): guaA (QRX50_03640). Alternatively: ATP + Xanthosine 5'-phosphate + L-Glutamine + H2O <=> AMP + Diphosphate + GMP + L-Glutamate (R01231, EC 6.3.5.2). Catalysed by GMP synthase (glutamine-hydrolysing): guaA.
Step 3: GMP <=> GDP. ATP + GMP <=> ADP + GDP (R00332, EC 2.7.4.8). Catalysed by guanylate kinase: gmk (QRX50_43190).
Step 4: GDP <=> GTP. ATP + GDP <=> ADP + GTP (R00330, EC 2.7.4.6). Catalysed by nucleoside-diphosphate kinase: ndk.

Pyrimidine ribonucleotide biosynthesis, UMP => UDP/UTP,CDP/CTP (module M00052, complete in this genome)
Step 1: UMP <=> UDP. ATP + UMP <=> ADP + UDP (R00158, EC 2.7.4.22). Catalysed by uridylate kinase: pyrH (QRX50_46855).
Step 2: UDP <=> UTP. ATP + UDP <=> ADP + UTP (R00156, EC 2.7.4.6). Catalysed by nucleoside-diphosphate kinase: ndk.
Step 3: UTP => CTP. ATP + UTP + Ammonia <=> ADP + Orthophosphate + CTP (R00571, EC 6.3.4.2). Catalysed by CTP synthase: QRX50_27675. Alternatively: ATP + UTP + L-Glutamine + H2O <=> ADP + Orthophosphate + CTP + L-Glutamate (R00573, EC 6.3.4.2). Catalysed by CTP synthase: QRX50_27675.
Step 4: CTP <=> CDP. ATP + CDP <=> ADP + CTP (R00570, EC 2.7.4.6). Catalysed by nucleoside-diphosphate kinase: ndk.

Adenine ribonucleotide biosynthesis, IMP => ADP,ATP (module M00049, complete in this genome)
Step 1: IMP => N6-(1,2-Dicarboxyethyl)-AMP. GTP + IMP + L-Aspartate <=> GDP + Orthophosphate + N6-(1,2-Dicarboxyethyl)-AMP (R01135, EC 6.3.4.4). Catalysed by adenylosuccinate synthase: QRX50_09535.
Step 2: N6-(1,2-Dicarboxyethyl)-AMP => AMP. N6-(1,2-Dicarboxyethyl)-AMP <=> Fumarate + AMP (R01083, EC 4.3.2.2). Catalysed by adenylosuccinate lyase: purB (QRX50_09715).
Step 3: AMP <=> ADP. ATP + AMP <=> 2 ADP (R00127, EC 2.7.4.3). Catalysed by adenylate kinase: QRX50_04125.
Step 4: ADP <=> ATP. ATP + NDP <=> ADP + Nucleoside triphosphate (R00331, EC 2.7.4.6). Catalysed by nucleoside-diphosphate kinase: ndk.

Adenine ribonucleotide degradation, AMP => Urate (module M00958, partly present)
Step 1: AMP => IMP. Reaction R00181. No gene is listed for this step.
Step 2: IMP => Inosine. IMP + H2O <=> Inosine + Orthophosphate (R01126, EC 3.1.3.5). Catalysed by 5'-nucleotidase: QRX50_08965; 5'-nucleotidase: QRX50_12500; 5'/3'-nucleotidase: QRX50_26015.
Step 3: From the substrate of step 1: AMP => Adenosine. AMP + H2O <=> Adenosine + Orthophosphate (R00183, EC 3.1.3.5). Catalysed by 5'-nucleotidase: QRX50_08965; 5'-nucleotidase: QRX50_12500; 5'/3'-nucleotidase: QRX50_26015.
Step 4: Adenosine => Inosine. Adenosine + H2O <=> Inosine + Ammonia (R01560, EC 3.5.4.4). Catalysed by adenosine deaminase: QRX50_03280, add (QRX50_25815); purine-nucleoside/S-methyl-5'-thioadenosine phosphorylase / adenosine deaminase: pgeF (QRX50_25605).
Step 5: Inosine <=> Hypoxanthine. Inosine + Orthophosphate <=> Hypoxanthine + alpha-D-Ribose 1-phosphate (R01863, EC 2.4.2.1). Catalysed by purine-nucleoside phosphorylase: QRX50_02975; purine-nucleoside/S-methyl-5'-thioadenosine phosphorylase / adenosine deaminase: pgeF.
Step 6: Hypoxanthine => Xanthine. Hypoxanthine + NAD+ + H2O <=> Xanthine + NADH + H+ (R01768, EC 1.17.1.4). Catalysed by xanthine dehydrogenase YagR molybdenum-binding subunit: QRX50_01415, QRX50_28575, QRX50_29875; xanthine dehydrogenase YagS FAD-binding subunit: QRX50_01420, QRX50_28580, QRX50_29870.
Step 7: Xanthine => Urate. Xanthine + NAD+ + H2O <=> Urate + NADH + H+ (R02103, EC 1.17.1.4). Catalysed by xanthine dehydrogenase YagR molybdenum-binding subunit: QRX50_01415, QRX50_28575, QRX50_29875; xanthine dehydrogenase YagS FAD-binding subunit: QRX50_01420, QRX50_28580, QRX50_29870.

Guanine ribonucleotide degradation, GMP => Urate (module M00959, partly present)
Step 1: GMP => Guanosine. GMP + H2O <=> Guanosine + Orthophosphate (R01227, EC 3.1.3.5). Catalysed by 5'-nucleotidase: QRX50_08965; 5'-nucleotidase: QRX50_12500; 5'/3'-nucleotidase: QRX50_26015.
Step 2: Guanosine <=> Guanine. Guanosine + Orthophosphate <=> Guanine + alpha-D-Ribose 1-phosphate (R02147, EC 2.4.2.1). Catalysed by purine-nucleoside phosphorylase: QRX50_02975; purine-nucleoside/S-methyl-5'-thioadenosine phosphorylase / adenosine deaminase: pgeF.
Step 3: Guanine => Xanthine. Guanine + H2O <=> Xanthine + Ammonia (R01676, EC 3.5.4.3). Catalysed by guanine deaminase: QRX50_17520.
Step 4: Xanthine => Urate. Reaction R02103 (QRX50_01415, QRX50_28575, QRX50_29875, QRX50_01420, QRX50_28580, QRX50_29870), as in step 7 of module M00958.

Further reactions
  Adenine <=> AMP. AMP + Diphosphate <=> Adenine + 5-Phospho-alpha-D-ribose 1-diphosphate (R00190, EC 2.4.2.7). Catalysed by adenine phosphoribosyltransferase: QRX50_30065.
  Adenine => Hypoxanthine. Adenine + H2O <=> Hypoxanthine + Ammonia (R01244, EC 3.5.4.2). Catalysed by adenine deaminase: QRX50_31385.
  Hypoxanthine => IMP. IMP + Diphosphate <=> Hypoxanthine + 5-Phospho-alpha-D-ribose 1-diphosphate (R01132, EC 2.4.2.8). Catalysed by hypoxanthine phosphoribosyltransferase: hpt (QRX50_11385).
  GMP => IMP. IMP + Ammonia + NADP+ <=> GMP + NADPH + H+ (R01134, EC 1.7.1.7). Catalysed by GMP reductase: QRX50_15055.
  dGTP => Deoxyguanosine. dGTP + H2O <=> Deoxyguanosine + Triphosphate (R01856, EC 3.1.5.1). Catalysed by dGTPase: QRX50_23160, dgt (QRX50_42745).
  dGMP => Deoxyguanosine. dGMP + H2O <=> Deoxyguanosine + Orthophosphate (R01968, EC 3.1.3.5). Catalysed by 5'-nucleotidase: QRX50_08965; 5'-nucleotidase: QRX50_12500; 5'/3'-nucleotidase: QRX50_26015.
  Deoxyguanosine <=> Guanine. Deoxyguanosine + Orthophosphate <=> Guanine + 2-Deoxy-D-ribose 1-phosphate (R01969, EC 2.4.2.1). Catalysed by purine-nucleoside phosphorylase: QRX50_02975.
  Guanine => GMP. GMP + Diphosphate <=> Guanine + 5-Phospho-alpha-D-ribose 1-diphosphate (R01229, EC 2.4.2.8). Catalysed by hypoxanthine phosphoribosyltransferase: hpt.
  dGMP <=> dGDP. ATP + dGMP <=> ADP + dGDP (R02090, EC 2.7.4.8). Catalysed by guanylate kinase: gmk.
  Cytosine => Uracil. Cytosine + H2O <=> Uracil + Ammonia (R00974, EC 3.5.4.1). Catalysed by cytosine/creatinine deaminase: QRX50_42555.
  Uracil => UMP. UMP + Diphosphate <=> Uracil + 5-Phospho-alpha-D-ribose 1-diphosphate (R00966, EC 2.4.2.9). Catalysed by uracil phosphoribosyltransferase: upp (QRX50_03130); pyrimidine operon attenuation protein / uracil phosphoribosyltransferase: pyrR (QRX50_43230).
  UMP => Uridine. UMP + H2O <=> Uridine + Orthophosphate (R00963, EC 3.1.3.5). Catalysed by 5'-nucleotidase: QRX50_08965; 5'-nucleotidase: QRX50_12500; 5'/3'-nucleotidase: QRX50_26015.
  CMP => Cytidine. CMP + H2O <=> Cytidine + Orthophosphate (R00511, EC 3.1.3.5). Catalysed by 5'-nucleotidase: QRX50_08965; 5'-nucleotidase: QRX50_12500; 5'/3'-nucleotidase: QRX50_26015.
  CMP <=> CDP. ATP + CMP <=> ADP + CDP (R00512, EC 2.7.4.25). Catalysed by CMP/dCMP kinase: cmk (QRX50_27740).
  Cytidine => Uridine. Cytidine + H2O <=> Uridine + Ammonia (R01878, EC 3.5.4.5). Catalysed by cytidine deaminase: QRX50_03295.
  dUMP => dUDP. ATP + dUMP <=> ADP + dUDP (R02098, EC 2.7.4.9). Catalysed by dTMP kinase: QRX50_11285, QRX50_15460, QRX50_34800.
  dUMP => Deoxyuridine. dUMP + H2O <=> Deoxyuridine + Orthophosphate (R02102, EC 3.1.3.5). Catalysed by 5'-nucleotidase: QRX50_08965; 5'-nucleotidase: QRX50_12500; 5'/3'-nucleotidase: QRX50_26015.
  Deoxyuridine => dUMP. ATP + Deoxyuridine <=> ADP + dUMP (R02099, EC 2.7.1.21). Catalysed by thymidine kinase: QRX50_32710.
  dCMP => Deoxycytidine. dCMP + H2O <=> Deoxycytidine + Orthophosphate (R01664, EC 3.1.3.5). Catalysed by 5'-nucleotidase: QRX50_08965; 5'-nucleotidase: QRX50_12500; 5'/3'-nucleotidase: QRX50_26015.
  dCMP <=> dCDP. ATP + dCMP <=> ADP + dCDP (R01665, EC 2.7.4.25). Catalysed by CMP/dCMP kinase: cmk.
  Deoxycytidine => Deoxyuridine. Deoxycytidine + H2O <=> Deoxyuridine + Ammonia (R02485, EC 3.5.4.5). Catalysed by cytidine deaminase: QRX50_03295.
  dCTP => dUTP. dCTP + H2O <=> dUTP + Ammonia (R02325, EC 3.5.4.13). Catalysed by dCTP deaminase: dcd (QRX50_09025).
  dTMP => Thymidine. dTMP + H2O <=> Thymidine + Orthophosphate (R01569, EC 3.1.3.5). Catalysed by 5'-nucleotidase: QRX50_08965; 5'-nucleotidase: QRX50_12500; 5'/3'-nucleotidase: QRX50_26015.
  Thymidine => dTMP. ATP + Thymidine <=> ADP + dTMP (R01567, EC 2.7.1.21). Catalysed by thymidine kinase: QRX50_32710.
  Thymidine <=> Thymine. Thymidine + Orthophosphate <=> Thymine + 2-Deoxy-D-ribose 1-phosphate (R01570, EC 2.4.2.4). Catalysed by thymidine phosphorylase: QRX50_03290.
  Adenosine <=> AMP. ATP + Adenosine <=> ADP + AMP (R00185, EC 2.7.1.20). Catalysed by adenosine kinase: QRX50_46030.
  Adenosine <=> Adenine. Adenosine + Orthophosphate <=> Adenine + alpha-D-Ribose 1-phosphate (R01561, EC 2.4.2.1). Catalysed by purine-nucleoside phosphorylase: QRX50_02975; purine-nucleoside/S-methyl-5'-thioadenosine phosphorylase / adenosine deaminase: pgeF.
  Xanthine => Xanthosine 5'-phosphate. Xanthosine 5'-phosphate + Diphosphate <=> Xanthine + 5-Phospho-alpha-D-ribose 1-diphosphate (R02142, EC 2.4.2.8). Catalysed by hypoxanthine phosphoribosyltransferase: hpt.
  Xanthosine 5'-phosphate => Xanthosine. Xanthosine 5'-phosphate + H2O <=> Xanthosine + Orthophosphate (R02719, EC 3.1.3.5). Catalysed by 5'-nucleotidase: QRX50_08965; 5'-nucleotidase: QRX50_12500; 5'/3'-nucleotidase: QRX50_26015.
  Xanthosine <=> Xanthine. Xanthosine + Orthophosphate <=> Xanthine + alpha-D-Ribose 1-phosphate (R02297, EC 2.4.2.1). Catalysed by purine-nucleoside phosphorylase: QRX50_02975.
  XTP => Xanthosine 5'-phosphate. XTP + H2O <=> Xanthosine 5'-phosphate + Diphosphate (R02720, EC 3.6.1.66). Catalysed by XTP/dITP diphosphohydrolase: rdgB (QRX50_16980).
  dIDP <=> dITP. ATP + dIDP <=> ADP + dITP (R03530, EC 2.7.4.6). Catalysed by nucleoside-diphosphate kinase: ndk.
  dITP => 2'-Deoxyinosine 5'-phosphate. dITP + H2O <=> 2'-Deoxyinosine 5'-phosphate + Diphosphate (R03531, EC 3.6.1.66). Catalysed by XTP/dITP diphosphohydrolase: rdgB.
  2'-Deoxyinosine 5'-phosphate => Deoxyinosine. 2'-Deoxyinosine 5'-phosphate + H2O <=> Deoxyinosine + Orthophosphate (R12958, EC 3.1.3.5). Catalysed by 5'-nucleotidase: QRX50_08965; 5'-nucleotidase: QRX50_12500; 5'/3'-nucleotidase: QRX50_26015.
  Deoxyinosine <=> Hypoxanthine. Deoxyinosine + Orthophosphate <=> Hypoxanthine + 2-Deoxy-D-ribose 1-phosphate (R02748, EC 2.4.2.1). Catalysed by purine-nucleoside phosphorylase: QRX50_02975.
  IDP <=> ITP. ATP + IDP <=> ADP + ITP (R00722, EC 2.7.4.6). Catalysed by nucleoside-diphosphate kinase: ndk.
  dAMP <=> dADP. ATP + dAMP <=> ADP + dADP (R01547, EC 2.7.4.3). Catalysed by adenylate kinase: QRX50_04125.
  dAMP => Deoxyadenosine. dAMP + H2O <=> Deoxyadenosine + Orthophosphate (R02088, EC 3.1.3.5). Catalysed by 5'-nucleotidase: QRX50_08965; 5'-nucleotidase: QRX50_12500; 5'/3'-nucleotidase: QRX50_26015.
  Deoxyadenosine => Deoxyinosine. Deoxyadenosine + H2O <=> Deoxyinosine + Ammonia (R02556, EC 3.5.4.4). Catalysed by adenosine deaminase: QRX50_03280, add.
  Deoxyadenosine <=> Adenine. Deoxyadenosine + Orthophosphate <=> Adenine + 2-Deoxy-D-ribose 1-phosphate (R02557, EC 2.4.2.1). Catalysed by purine-nucleoside phosphorylase: QRX50_02975.

Modules complete in this genome
  Adenine ribonucleotide biosynthesis, IMP => ADP,ATP (M00049)
  Guanine ribonucleotide biosynthesis, IMP => GDP,GTP (M00050)
  Pyrimidine ribonucleotide biosynthesis, UMP => UDP/UTP,CDP/CTP (M00052)
  Deoxyribonucleotide biosynthesis, ADP/GDP/CDP/UDP => dATP/dGTP/dCTP/dUTP (M00053)
  Pyrimidine deoxyribonucleotide biosynthesis, UDP => dTTP (M00938)
